# Biosynthesis of amino acids - Clostridium cellulovorans
KEGG pathway ccb01230
Organism: Clostridium cellulovorans (Prokaryotes > Bacteria > Clostridia > Clostridium)
The steps and any description are KEGG's general ones. This genome's genes are matched to them by orthology.
Class: Pathway map

This map presents a modular architecture of the biosynthesis pathways of twenty amino acids, which may be viewed as consisting of the core part and its extensions. The core part is the KEGG module for conversion of three-carbon compounds from glyceraldehyde-3P to pyruvate, together with the pathways around serine and glycine. This KEGG module is the most conserved one in the KEGG MODULE database and is found in almost all the completely sequenced genomes. The extensions are the pathways containing the reaction modules RM001, RM033, RM032, and RM002 for biosynthesis of branched-chain amino acids (left) and basic amino acids (bottom), and the pathways for biosynthesis of histidine and aromatic amino acids (top right). It is interesting to note that the so-called essential amino acids that cannot be synthesized in human and other organisms generally appear in these extensions. Furthermore, the bottom extension of basic amino acids appears to be most divergent containing multiple pathways for lysine biosynthesis and multiple gene sets for arginine biosynthesis.

Valine/isoleucine biosynthesis, pyruvate => valine / 2-oxobutanoate => isoleucine (module M00019, complete in this genome):
1. Pyruvate => (S)-2-Acetolactate. (S)-2-Acetolactate + CO2 <=> 2 Pyruvate (R00226, EC 2.2.1.6). Catalysed by acetolactate synthase I/II/III large subunit: Clocel_1324, Clocel_4174; acetolactate synthase I/III small subunit: Clocel_1320, Clocel_4173.
2. (S)-2-Acetolactate <=> 3-Hydroxy-3-methyl-2-oxobutanoic acid (R05071, EC 1.1.1.86). Catalysed by ketol-acid reductoisomerase: Clocel_1325.
3. 3-Hydroxy-3-methyl-2-oxobutanoic acid => (R)-2,3-Dihydroxy-3-methylbutanoate. (R)-2,3-Dihydroxy-3-methylbutanoate + NADP+ <=> 3-Hydroxy-3-methyl-2-oxobutanoic acid + NADPH + H+ (R04440, EC 1.1.1.86). Catalysed by ketol-acid reductoisomerase: Clocel_1325.
- Alternative to steps 2-3: (S)-2-Acetolactate => (R)-2,3-Dihydroxy-3-methylbutanoate. (R)-2,3-Dihydroxy-3-methylbutanoate + NADP+ <=> (S)-2-Acetolactate + NADPH + H+ (R04439, EC 1.1.1.86). Catalysed by ketol-acid reductoisomerase: Clocel_1325.
4. (R)-2,3-Dihydroxy-3-methylbutanoate => 3-Methyl-2-oxobutanoic acid. (R)-2,3-Dihydroxy-3-methylbutanoate <=> 3-Methyl-2-oxobutanoic acid + H2O (R04441, EC 4.2.1.9). Catalysed by dihydroxy-acid dehydratase: Clocel_0493, Clocel_1323.
5. 3-Methyl-2-oxobutanoic acid <=> L-Valine. L-Valine + 2-Oxoglutarate <=> 3-Methyl-2-oxobutanoic acid + L-Glutamate (R01214, EC 2.6.1.42). Catalysed by branched-chain amino acid aminotransferase: Clocel_1326, Clocel_1687.
6. New starting compound: 2-Oxobutanoate => (S)-2-Aceto-2-hydroxybutanoate. Pyruvate + 2-Oxobutanoate <=> (S)-2-Aceto-2-hydroxybutanoate + CO2 (R08648, EC 2.2.1.6). Catalysed by acetolactate synthase I/II/III large subunit: Clocel_1324, Clocel_4174; acetolactate synthase I/III small subunit: Clocel_1320, Clocel_4173.
7. (S)-2-Aceto-2-hydroxybutanoate <=> (R)-3-Hydroxy-3-methyl-2-oxopentanoate (R05069, EC 1.1.1.86). Catalysed by ketol-acid reductoisomerase: Clocel_1325.
8. (R)-3-Hydroxy-3-methyl-2-oxopentanoate => (R)-2,3-Dihydroxy-3-methylpentanoate. (R)-2,3-Dihydroxy-3-methylpentanoate + NADP+ <=> (R)-3-Hydroxy-3-methyl-2-oxopentanoate + NADPH + H+ (R05068, EC 1.1.1.86). Catalysed by ketol-acid reductoisomerase: Clocel_1325.
9. (R)-2,3-Dihydroxy-3-methylpentanoate => (S)-3-Methyl-2-oxopentanoic acid. (R)-2,3-Dihydroxy-3-methylpentanoate <=> (S)-3-Methyl-2-oxopentanoic acid + H2O (R05070, EC 4.2.1.9). Catalysed by dihydroxy-acid dehydratase: Clocel_0493, Clocel_1323.
10. (S)-3-Methyl-2-oxopentanoic acid <=> L-Isoleucine. L-Isoleucine + 2-Oxoglutarate <=> (S)-3-Methyl-2-oxopentanoic acid + L-Glutamate (R02199, EC 2.6.1.42). Catalysed by branched-chain amino acid aminotransferase: Clocel_1326, Clocel_1687.

Lysine biosynthesis, succinyl-DAP pathway, aspartate => lysine (module M00016, complete in this genome):
1. L-Aspartate => 4-Phospho-L-aspartate. ATP + L-Aspartate <=> ADP + 4-Phospho-L-aspartate (R00480, EC 2.7.2.4). Catalysed by aspartate kinase: Clocel_0634, Clocel_1797, Clocel_2740.
2. 4-Phospho-L-aspartate => L-Aspartate 4-semialdehyde. L-Aspartate 4-semialdehyde + Orthophosphate + NADP+ <=> 4-Phospho-L-aspartate + NADPH + H+ (R02291, EC 1.2.1.11). Catalysed by aspartate-semialdehyde dehydrogenase: Clocel_1982.
3. L-Aspartate 4-semialdehyde => (2S,4S)-4-Hydroxy-2,3,4,5-tetrahydrodipicolinate. L-Aspartate 4-semialdehyde + Pyruvate <=> (2S,4S)-4-Hydroxy-2,3,4,5-tetrahydrodipicolinate + H2O (R10147, EC 4.3.3.7). Catalysed by 4-hydroxy-tetrahydrodipicolinate synthase: Clocel_1981, Clocel_3115.
4. (2S,4S)-4-Hydroxy-2,3,4,5-tetrahydrodipicolinate => 2,3,4,5-Tetrahydrodipicolinate. 2,3,4,5-Tetrahydrodipicolinate + NAD+ + H2O <=> (2S,4S)-4-Hydroxy-2,3,4,5-tetrahydrodipicolinate + NADH + H+ (R04198, EC 1.17.1.8). Catalysed by 4-hydroxy-tetrahydrodipicolinate reductase: Clocel_1980. Alternatively: 2,3,4,5-Tetrahydrodipicolinate + NADP+ + H2O <=> (2S,4S)-4-Hydroxy-2,3,4,5-tetrahydrodipicolinate + NADPH + H+ (R04199, EC 1.17.1.8). Catalysed by 4-hydroxy-tetrahydrodipicolinate reductase: Clocel_1980.
5. 2,3,4,5-Tetrahydrodipicolinate => N-Succinyl-2-L-amino-6-oxoheptanedioate. Succinyl-CoA + 2,3,4,5-Tetrahydrodipicolinate + H2O <=> CoA + N-Succinyl-2-L-amino-6-oxoheptanedioate (R04365, EC 2.3.1.117). Catalysed by 2,3,4,5-tetrahydropyridine-2,6-dicarboxylate N-succinyltransferase: Clocel_1978.
6. N-Succinyl-2-L-amino-6-oxoheptanedioate => N-Succinyl-LL-2,6-diaminoheptanedioate. N-Succinyl-LL-2,6-diaminoheptanedioate + 2-Oxoglutarate <=> N-Succinyl-2-L-amino-6-oxoheptanedioate + L-Glutamate (R04475, EC 2.6.1.17). Catalysed by acetylornithine/N-succinyldiaminopimelate aminotransferase: Clocel_4047.
7. N-Succinyl-LL-2,6-diaminoheptanedioate => LL-2,6-Diaminoheptanedioate. N-Succinyl-LL-2,6-diaminoheptanedioate + H2O <=> Succinate + LL-2,6-Diaminoheptanedioate (R02734, EC 3.5.1.18). Catalysed by succinyl-diaminopimelate desuccinylase: Clocel_2990.
8. LL-2,6-Diaminoheptanedioate <=> meso-2,6-Diaminoheptanedioate (R02735, EC 5.1.1.7). Catalysed by diaminopimelate epimerase: Clocel_1606.
9. meso-2,6-Diaminoheptanedioate => L-Lysine. meso-2,6-Diaminoheptanedioate <=> L-Lysine + CO2 (R00451, EC 4.1.1.20). Catalysed by diaminopimelate decarboxylase: Clocel_0635, Clocel_3125.

Methionine biosynthesis, aspartate => homoserine => methionine (module M00017, complete in this genome):
1. L-Aspartate => 4-Phospho-L-aspartate. Reaction R00480 (Clocel_0634, Clocel_1797, Clocel_2740), as in step 1 of module M00016.
2. 4-Phospho-L-aspartate => L-Aspartate 4-semialdehyde. Reaction R02291 (Clocel_1982), as in step 2 of module M00016.
3. L-Aspartate 4-semialdehyde => L-Homoserine. L-Homoserine + NAD+ <=> L-Aspartate 4-semialdehyde + NADH + H+ (R01773, EC 1.1.1.3). Catalysed by homoserine dehydrogenase: Clocel_2875. Alternatively: L-Homoserine + NADP+ <=> L-Aspartate 4-semialdehyde + NADPH + H+ (R01775, EC 1.1.1.3). Catalysed by homoserine dehydrogenase: Clocel_2875.
4. L-Homoserine => O-Succinyl-L-homoserine. Succinyl-CoA + L-Homoserine <=> CoA + O-Succinyl-L-homoserine (R01777, EC 2.3.1.46). Catalysed by homoserine O-succinyltransferase/O-acetyltransferase: Clocel_2149.
5. O-Succinyl-L-homoserine => L-Cystathionine. O-Succinyl-L-homoserine + L-Cysteine <=> L-Cystathionine + Succinate (R03260, EC 2.5.1.48). Catalysed by cystathionine gamma-synthase: Clocel_3476.
6. From the product of step 3: L-Homoserine => O-Phospho-L-homoserine. ATP + L-Homoserine <=> ADP + O-Phospho-L-homoserine (R01771, EC 2.7.1.39). Catalysed by homoserine kinase: Clocel_2874.
7. O-Phospho-L-homoserine => L-Cystathionine. Reaction R13363. No gene is listed for this step.
8. L-Cystathionine => L-Homocysteine. L-Cystathionine + H2O <=> L-Homocysteine + Ammonia + Pyruvate (R01286, EC 4.4.1.13). Catalysed by cysteine-S-conjugate beta-lyase: Clocel_3477.
9. L-Homocysteine => L-Methionine. 5-Methyltetrahydrofolate + L-Homocysteine <=> Tetrahydrofolate + L-Methionine (R00946, EC 2.1.1.13). Catalysed by 5-methyltetrahydrofolate--homocysteine methyltransferase: Clocel_2896; methionine synthase / methylenetetrahydrofolate reductase (NADH): Clocel_0504.

Histidine biosynthesis, PRPP => histidine (module M00026, complete in this genome):
1. 5-Phospho-alpha-D-ribose 1-diphosphate => 1-(5-Phospho-D-ribosyl)-ATP. 1-(5-Phospho-D-ribosyl)-ATP + Diphosphate <=> ATP + 5-Phospho-alpha-D-ribose 1-diphosphate (R01071, EC 2.4.2.17). Catalysed by ATP phosphoribosyltransferase: Clocel_3925; ATP phosphoribosyltransferase regulatory subunit: Clocel_3926.
2. 1-(5-Phospho-D-ribosyl)-ATP => Phosphoribosyl-AMP. 1-(5-Phospho-D-ribosyl)-ATP + H2O <=> Phosphoribosyl-AMP + Diphosphate (R04035, EC 3.6.1.31). Catalysed by phosphoribosyl-ATP pyrophosphohydrolase: Clocel_3918.
3. Phosphoribosyl-AMP => 5-(5-Phospho-D-ribosylaminoformimino)-1-(5-phosphoribosyl)-imidazole-4-carboxamide. Phosphoribosyl-AMP + H2O <=> 5-(5-Phospho-D-ribosylaminoformimino)-1-(5-phosphoribosyl)-imidazole-4-carboxamide (R04037, EC 3.5.4.19). Catalysed by phosphoribosyl-AMP cyclohydrolase: Clocel_3919.
4. 5-(5-Phospho-D-ribosylaminoformimino)-1-(5-phosphoribosyl)-imidazole-4-carboxamide <=> N-(5'-Phospho-D-1'-ribulosylformimino)-5-amino-1-(5''-phospho-D-ribosyl)-4-imidazolecarboxamide (R04640, EC 5.3.1.16). Catalysed by phosphoribosylformimino-5-aminoimidazole carboxamide ribotide isomerase: Clocel_3921.
5. N-(5'-Phospho-D-1'-ribulosylformimino)-5-amino-1-(5''-phospho-D-ribosyl)-4-imidazolecarboxamide => D-erythro-1-(Imidazol-4-yl)glycerol 3-phosphate. N-(5'-Phospho-D-1'-ribulosylformimino)-5-amino-1-(5''-phospho-D-ribosyl)-4-imidazolecarboxamide + L-Glutamine <=> D-erythro-1-(Imidazol-4-yl)glycerol 3-phosphate + 1-(5'-Phosphoribosyl)-5-amino-4-imidazolecarboxamide + L-Glutamate (R04558, EC 4.3.2.10). Catalysed by imidazole glycerol-phosphate synthase subunit HisF: Clocel_3920; imidazole glycerol-phosphate synthase subunit HisH: Clocel_3922.
6. D-erythro-1-(Imidazol-4-yl)glycerol 3-phosphate => 3-(Imidazol-4-yl)-2-oxopropyl phosphate. D-erythro-1-(Imidazol-4-yl)glycerol 3-phosphate <=> 3-(Imidazol-4-yl)-2-oxopropyl phosphate + H2O (R03457, EC 4.2.1.19). Catalysed by imidazoleglycerol-phosphate dehydratase: Clocel_3923.
7. 3-(Imidazol-4-yl)-2-oxopropyl phosphate => L-Histidinol phosphate. L-Histidinol phosphate + 2-Oxoglutarate <=> 3-(Imidazol-4-yl)-2-oxopropyl phosphate + L-Glutamate (R03243, EC 2.6.1.9). Catalysed by histidinol-phosphate aminotransferase: Clocel_3179.
8. L-Histidinol phosphate => L-Histidinol. L-Histidinol phosphate + H2O <=> L-Histidinol + Orthophosphate (R03013, EC 3.1.3.15). Catalysed by histidinol-phosphatase (PHP family): Clocel_3013, Clocel_3917.
9. L-Histidinol => L-Histidinal. L-Histidinol + NAD+ <=> L-Histidinal + NADH + H+ (R03012, EC 1.1.1.23). Catalysed by histidinol dehydrogenase: Clocel_3924.
10. L-Histidinal => L-Histidine. L-Histidinal + H2O + NAD+ <=> L-Histidine + NADH + H+ (R01163, EC 1.1.1.23). Catalysed by histidinol dehydrogenase: Clocel_3924.

Tryptophan biosynthesis, chorismate => tryptophan (module M00023, complete in this genome):
1. Chorismate => Anthranilate. Chorismate + Ammonia <=> Anthranilate + Pyruvate + H2O (R00985, EC 4.1.3.27). Catalysed by anthranilate synthase: Clocel_2158. Alternatively: Chorismate + L-Glutamine <=> Anthranilate + Pyruvate + L-Glutamate (R00986, EC 4.1.3.27). Catalysed by anthranilate synthase: Clocel_2158.
2. Anthranilate => N-(5-Phospho-D-ribosyl)anthranilate. N-(5-Phospho-D-ribosyl)anthranilate + Diphosphate <=> Anthranilate + 5-Phospho-alpha-D-ribose 1-diphosphate (R01073, EC 2.4.2.18). Catalysed by anthranilate phosphoribosyltransferase: Clocel_2163.
3. N-(5-Phospho-D-ribosyl)anthranilate <=> 1-(2-Carboxyphenylamino)-1-deoxy-D-ribulose 5-phosphate (R03509, EC 5.3.1.24). Catalysed by phosphoribosylanthranilate isomerase: Clocel_2161.
4. 1-(2-Carboxyphenylamino)-1-deoxy-D-ribulose 5-phosphate => Indoleglycerol phosphate. 1-(2-Carboxyphenylamino)-1-deoxy-D-ribulose 5-phosphate <=> Indoleglycerol phosphate + CO2 + H2O (R03508, EC 4.1.1.48). Catalysed by indole-3-glycerol phosphate synthase: Clocel_2162.
5. Indoleglycerol phosphate => L-Tryptophan. L-Serine + Indoleglycerol phosphate <=> L-Tryptophan + D-Glyceraldehyde 3-phosphate + H2O (R02722, EC 4.2.1.20). Catalysed by tryptophan synthase alpha chain: Clocel_2159; tryptophan synthase beta chain: Clocel_2160; tryptophan synthase beta chain: Clocel_2504.

Glycolysis, core module involving three-carbon compounds (module M00002, complete in this genome):
1. Glycerone phosphate <=> D-Glyceraldehyde 3-phosphate. D-Glyceraldehyde 3-phosphate <=> Glycerone phosphate (R01015, EC 5.3.1.1). Catalysed by triosephosphate isomerase (TIM): Clocel_0721.
2. D-Glyceraldehyde 3-phosphate <=> 3-Phospho-D-glyceroyl phosphate. D-Glyceraldehyde 3-phosphate + Orthophosphate + NAD+ <=> 3-Phospho-D-glyceroyl phosphate + NADH + H+ (R01061, EC 1.2.1.12). Catalysed by glyceraldehyde 3-phosphate dehydrogenase (phosphorylating): Clocel_0719.
3. 3-Phospho-D-glyceroyl phosphate <=> 3-Phospho-D-glycerate. ATP + 3-Phospho-D-glycerate <=> ADP + 3-Phospho-D-glyceroyl phosphate (R01512, EC 2.7.2.3). Catalysed by phosphoglycerate kinase: Clocel_0720.
4. 3-Phospho-D-glycerate <=> 2-Phospho-D-glycerate. 2-Phospho-D-glycerate <=> 3-Phospho-D-glycerate (R01518, EC 5.4.2.11, 5.4.2.12). Catalysed by 2,3-bisphosphoglycerate-dependent phosphoglycerate mutase: Clocel_0237; 2,3-bisphosphoglycerate-independent phosphoglycerate mutase: Clocel_0722.
5. 2-Phospho-D-glycerate <=> Phosphoenolpyruvate. 2-Phospho-D-glycerate <=> Phosphoenolpyruvate + H2O (R00658, EC 4.2.1.11). Catalysed by enolase 1/2/3: Clocel_0730.
6. Phosphoenolpyruvate => Pyruvate. ATP + Pyruvate <=> ADP + Phosphoenolpyruvate (R00200, EC 2.7.1.40). Catalysed by pyruvate kinase: Clocel_0389.

Ornithine biosynthesis, glutamate => ornithine (module M00028, complete in this genome):
1. L-Glutamate => N-Acetyl-L-glutamate. Acetyl-CoA + L-Glutamate <=> CoA + N-Acetyl-L-glutamate (R00259, EC 2.3.1.1). Catalysed by glutamate N-acetyltransferase / amino-acid N-acetyltransferase: Clocel_4045; N-acetylglutamate synthase: Clocel_0297.
2. N-Acetyl-L-glutamate => N-Acetyl-L-glutamate 5-phosphate. ATP + N-Acetyl-L-glutamate <=> ADP + N-Acetyl-L-glutamate 5-phosphate (R02649, EC 2.7.2.8). Catalysed by acetylglutamate kinase: Clocel_2147.
3. N-Acetyl-L-glutamate 5-phosphate => N-Acetyl-L-glutamate 5-semialdehyde. N-Acetyl-L-glutamate 5-semialdehyde + Orthophosphate + NADP+ <=> N-Acetyl-L-glutamate 5-phosphate + NADPH + H+ (R03443, EC 1.2.1.38). Catalysed by N-acetyl-gamma-glutamyl-phosphate reductase: Clocel_2610, Clocel_4046.
4. N-Acetyl-L-glutamate 5-semialdehyde => N-Acetylornithine. N-Acetylornithine + 2-Oxoglutarate <=> N-Acetyl-L-glutamate 5-semialdehyde + L-Glutamate (R02283, EC 2.6.1.11). Catalysed by acetylornithine/N-succinyldiaminopimelate aminotransferase: Clocel_4047.
5. N-Acetylornithine => L-Ornithine. N-Acetylornithine + L-Glutamate <=> L-Ornithine + N-Acetyl-L-glutamate (R02282, EC 2.3.1.35). Catalysed by glutamate N-acetyltransferase / amino-acid N-acetyltransferase: Clocel_4045.

Pentose phosphate pathway, non-oxidative phase, fructose-6P => ribose-5P (module M00007, complete in this genome):
1. D-Fructose 6-phosphate + D-Glyceraldehyde 3-phosphate <=> D-Erythrose 4-phosphate + D-Xylulose 5-phosphate (R01067, EC 2.2.1.1). Catalysed by transketolase: Clocel_1257, Clocel_1268, Clocel_1269.
2. D-Erythrose 4-phosphate + D-Fructose 6-phosphate <=> Sedoheptulose 7-phosphate + D-Glyceraldehyde 3-phosphate. Sedoheptulose 7-phosphate + D-Glyceraldehyde 3-phosphate <=> D-Erythrose 4-phosphate + D-Fructose 6-phosphate (R08575, EC 2.2.1.2). Catalysed by transaldolase: Clocel_0591, Clocel_1256.
3. Sedoheptulose 7-phosphate + D-Glyceraldehyde 3-phosphate <=> D-Ribose 5-phosphate + D-Xylulose 5-phosphate (R01641, EC 2.2.1.1). Catalysed by transketolase: Clocel_1257, Clocel_1268, Clocel_1269.
4. D-Xylulose 5-phosphate <=> D-Ribulose 5-phosphate. D-Ribulose 5-phosphate <=> D-Xylulose 5-phosphate (R01529, EC 5.1.3.1). Catalysed by ribulose-phosphate 3-epimerase: Clocel_1880.
5. D-Ribulose 5-phosphate <=> D-Ribose 5-phosphate. D-Ribose 5-phosphate <=> D-Ribulose 5-phosphate (R01056, EC 5.3.1.6). Catalysed by ribose 5-phosphate isomerase B: Clocel_3062.

Citrate cycle, first carbon oxidation, oxaloacetate => 2-oxoglutarate (module M00010, complete in this genome):
1. Oxaloacetate + Acetyl-CoA => Citrate. Citrate + CoA <=> Acetyl-CoA + H2O + Oxaloacetate (R00351, EC 2.3.3.1). Catalysed by citrate synthase: Clocel_3688.
2. Citrate => Isocitrate. Citrate <=> cis-Aconitate + H2O (R01325, EC 4.2.1.3). Catalysed by aconitate hydratase: Clocel_1405. Then: Isocitrate <=> cis-Aconitate + H2O (R01900, EC 4.2.1.3). Catalysed by aconitate hydratase: Clocel_1405. Alternatively: Citrate <=> Isocitrate (R01324, EC 4.2.1.3). Catalysed by aconitate hydratase: Clocel_1405.
3. Isocitrate => 2-Oxoglutarate. Isocitrate + NAD+ <=> 2-Oxoglutarate + CO2 + NADH + H+ (R00709, EC 1.1.1.41). Catalysed by isocitrate dehydrogenase (NAD+): Clocel_2469.

Proline biosynthesis, glutamate => proline (module M00015, complete in this genome):
1. L-Glutamate => L-Glutamyl 5-phosphate. ATP + L-Glutamate <=> ADP + L-Glutamyl 5-phosphate (R00239, EC 2.7.2.11). Catalysed by glutamate 5-kinase: Clocel_0091, Clocel_1535.
2. L-Glutamyl 5-phosphate => L-Glutamate 5-semialdehyde. L-Glutamate 5-semialdehyde + Orthophosphate + NADP+ <=> L-Glutamyl 5-phosphate + NADPH + H+ (R03313, EC 1.2.1.41). Catalysed by glutamate-5-semialdehyde dehydrogenase: Clocel_1536, Clocel_4312.
3. L-Glutamate 5-semialdehyde => (S)-1-Pyrroline-5-carboxylate. L-Glutamate 5-semialdehyde <=> (S)-1-Pyrroline-5-carboxylate + H2O (R03314). Non-enzymatic.
4. (S)-1-Pyrroline-5-carboxylate => L-Proline. L-Proline + NADP+ <=> (S)-1-Pyrroline-5-carboxylate + NADPH + H+ (R01251, EC 1.5.1.2). Catalysed by pyrroline-5-carboxylate reductase: Clocel_2734.

Arginine biosynthesis, ornithine => arginine (module M00844, complete in this genome):
1. Carbamoyl phosphate + L-Ornithine => L-Citrulline. Carbamoyl phosphate + L-Ornithine <=> Orthophosphate + L-Citrulline (R01398, EC 2.1.3.3). Catalysed by ornithine carbamoyltransferase: Clocel_2146, Clocel_4042.
2. L-Citrulline + L-Aspartate => N-(L-Arginino)succinate. ATP + L-Citrulline + L-Aspartate <=> AMP + Diphosphate + N-(L-Arginino)succinate (R01954, EC 6.3.4.5). Catalysed by argininosuccinate synthase: Clocel_1311.
3. N-(L-Arginino)succinate => L-Arginine + Fumarate. N-(L-Arginino)succinate <=> Fumarate + L-Arginine (R01086, EC 4.3.2.1). Catalysed by argininosuccinate lyase: Clocel_1312.

Cysteine biosynthesis, serine => cysteine (module M00021, complete in this genome):
1. L-Serine => O-Acetyl-L-serine. L-Serine + Acetyl-CoA <=> O-Acetyl-L-serine + CoA (R00586, EC 2.3.1.30). Catalysed by serine O-acetyltransferase: Clocel_1329.
2. O-Acetyl-L-serine + Hydrogen sulfide => L-Cysteine. O-Acetyl-L-serine + Hydrogen sulfide <=> L-Cysteine + Acetate (R00897, EC 2.5.1.47). Catalysed by cysteine synthase: Clocel_2476, Clocel_3475.

Shikimate pathway, phosphoenolpyruvate + erythrose-4P => chorismate (module M00022, partly present):
1. Phosphoenolpyruvate + D-Erythrose 4-phosphate => 2-Dehydro-3-deoxy-D-arabino-heptonate 7-phosphate. Phosphoenolpyruvate + D-Erythrose 4-phosphate + H2O <=> 2-Dehydro-3-deoxy-D-arabino-heptonate 7-phosphate + Orthophosphate (R01826, EC 2.5.1.54). Catalysed by 3-deoxy-7-phosphoheptulonate synthase: Clocel_1300; 3-deoxy-7-phosphoheptulonate synthase: Clocel_0337.
2. 2-Dehydro-3-deoxy-D-arabino-heptonate 7-phosphate => 3-Dehydroquinate. 2-Dehydro-3-deoxy-D-arabino-heptonate 7-phosphate <=> 3-Dehydroquinate + Orthophosphate (R03083, EC 4.2.3.4). Catalysed by 3-dehydroquinate synthase: Clocel_2693.
3. 3-Dehydroquinate => 3-Dehydroshikimate. 3-Dehydroquinate <=> 3-Dehydroshikimate + H2O (R03084, EC 4.2.1.10). Catalysed by 3-dehydroquinate dehydratase II: Clocel_0079.
4. 3-Dehydroshikimate => Shikimate. Reaction R02413. No gene is listed for this step.
5. Shikimate => Shikimate 3-phosphate. ATP + Shikimate <=> ADP + Shikimate 3-phosphate (R02412, EC 2.7.1.71). Catalysed by shikimate kinase: Clocel_0332.
6. Shikimate 3-phosphate => 5-O-(1-Carboxyvinyl)-3-phosphoshikimate. Phosphoenolpyruvate + Shikimate 3-phosphate <=> Orthophosphate + 5-O-(1-Carboxyvinyl)-3-phosphoshikimate (R03460, EC 2.5.1.19). Catalysed by 3-phosphoshikimate 1-carboxyvinyltransferase: Clocel_0335, Clocel_3000.
7. 5-O-(1-Carboxyvinyl)-3-phosphoshikimate => Chorismate. 5-O-(1-Carboxyvinyl)-3-phosphoshikimate <=> Chorismate + Orthophosphate (R01714, EC 4.2.3.5). Catalysed by chorismate synthase: Clocel_0078, Clocel_0334.

Tyrosine biosynthesis, chorismate => HPP => tyrosine (module M00025, partly present):
1. Chorismate <=> Prephenate (R01715, EC 5.4.99.5). Catalysed by chorismate mutase / prephenate dehydratase: Clocel_0333.
2. Prephenate => 3-(4-Hydroxyphenyl)pyruvate. Prephenate + NAD+ <=> 3-(4-Hydroxyphenyl)pyruvate + CO2 + NADH + H+ (R01728, EC 1.3.1.12). Catalysed by prephenate dehydrogenase: Clocel_0336.
3. 3-(4-Hydroxyphenyl)pyruvate => L-Tyrosine. L-Tyrosine + 2-Oxoglutarate <=> 3-(4-Hydroxyphenyl)pyruvate + L-Glutamate (R00734, EC 2.6.1.1, 2.6.1.9). Catalysed by aspartate aminotransferase: Clocel_2059, Clocel_3812; histidinol-phosphate aminotransferase: Clocel_3179; aspartate aminotransferase: Clocel_1948.

Isoleucine biosynthesis, pyruvate => 2-oxobutanoate (module M00535, partly present):
1. Pyruvate => (R)-2-Methylmalate. Reaction R07399. No gene is listed for this step.
2. (R)-2-Methylmalate => 2-Methylmaleate. (R)-2-Methylmalate <=> 2-Methylmaleate + H2O (R03896, EC 4.2.1.35). Catalysed by 3-isopropylmalate/(R)-2-methylmalate dehydratase large subunit: Clocel_2602; 3-isopropylmalate/(R)-2-methylmalate dehydratase small subunit: Clocel_2601.
3. 2-Methylmaleate => D-erythro-3-Methylmalate. 2-Methylmaleate + H2O <=> D-erythro-3-Methylmalate (R03898, EC 4.2.1.35). Catalysed by 3-isopropylmalate/(R)-2-methylmalate dehydratase large subunit: Clocel_2602; 3-isopropylmalate/(R)-2-methylmalate dehydratase small subunit: Clocel_2601.
4. D-erythro-3-Methylmalate => 2-Oxobutanoate. 2-Oxobutanoate + CO2 + NADH + H+ <=> D-erythro-3-Methylmalate + NAD+ (R00994, EC 1.1.1.85). Catalysed by 3-isopropylmalate dehydrogenase: Clocel_1322.

Cysteine biosynthesis, methionine => cysteine (module M00609, partly present):
1. L-Methionine => S-Adenosyl-L-methionine. Orthophosphate + Diphosphate + S-Adenosyl-L-methionine <=> ATP + L-Methionine + H2O (R00177, EC 2.5.1.6). Catalysed by S-adenosylmethionine synthetase: Clocel_3040, Clocel_3504, Clocel_3988.
2. S-Adenosyl-L-methionine => S-Adenosyl-L-homocysteine. Reaction R10404. No gene is listed for this step.
3. S-Adenosyl-L-homocysteine => S-Ribosyl-L-homocysteine. S-Adenosyl-L-homocysteine + H2O <=> S-Ribosyl-L-homocysteine + Adenine (R00194, EC 3.2.2.9). Catalysed by adenosylhomocysteine nucleosidase: Clocel_1764.
4. S-Ribosyl-L-homocysteine => L-Homocysteine. S-Ribosyl-L-homocysteine <=> (S)-4,5-Dihydroxypentane-2,3-dione + L-Homocysteine (R01291, EC 4.4.1.21). Catalysed by S-ribosylhomocysteine lyase: Clocel_3909.
5. L-Homocysteine => L-Cystathionine. Reaction R10305. No gene is listed for this step.
6. L-Cystathionine => L-Cysteine. Reaction R01001. No gene is listed for this step.

Serine biosynthesis, glycerate-3P => serine (module M00020, partly present):
1. 3-Phospho-D-glycerate <=> 3-Phosphonooxypyruvate. 3-Phospho-D-glycerate + NAD+ <=> 3-Phosphonooxypyruvate + NADH + H+ (R01513, EC 1.1.1.95). Catalysed by D-3-phosphoglycerate dehydrogenase / 2-oxoglutarate reductase: Clocel_2018.
2. 3-Phosphonooxypyruvate <=> O-Phospho-L-serine. O-Phospho-L-serine + 2-Oxoglutarate <=> 3-Phosphonooxypyruvate + L-Glutamate (R04173, EC 2.6.1.52). Catalysed by phosphoserine aminotransferase: Clocel_2029.
3. O-Phospho-L-serine => L-Serine. Reaction R00582. No gene is listed for this step.

Formaldehyde assimilation, ribulose monophosphate pathway (module M00345, partly present):
1. D-Ribulose 5-phosphate + Formaldehyde <=> D-arabino-Hex-3-ulose 6-phosphate. Reaction R05338. No gene is listed for this step.
2. D-arabino-Hex-3-ulose 6-phosphate <=> D-Fructose 6-phosphate. Reaction R05339. No gene is listed for this step.
3. D-Fructose 6-phosphate <=> D-Fructose 1,6-bisphosphate. ATP + D-Fructose 6-phosphate <=> ADP + D-Fructose 1,6-bisphosphate (R00756, EC 2.7.1.11). Catalysed by 6-phosphofructokinase 1: Clocel_0388; ATP-dependent phosphofructokinase / diphosphate-dependent phosphofructokinase: Clocel_1603, Clocel_2901.
4. D-Fructose 1,6-bisphosphate <=> D-Glyceraldehyde 3-phosphate. D-Fructose 1,6-bisphosphate <=> Glycerone phosphate + D-Glyceraldehyde 3-phosphate (R01068, EC 4.1.2.13). Catalysed by fructose-bisphosphate aldolase, class II: Clocel_0553.

Further reactions:
- L-Threonine => 2-Oxobutanoate. L-Threonine <=> 2-Oxobutanoate + Ammonia (R00996, EC 4.3.1.19). Catalysed by threonine dehydratase: Clocel_2502.
- L-Arginine => L-Ornithine + Urea. L-Arginine + H2O <=> L-Ornithine + Urea (R00551, EC 3.5.3.1). Catalysed by arginase: Clocel_1668.
- O-Phospho-L-homoserine => L-Threonine. O-Phospho-L-homoserine + H2O <=> L-Threonine + Orthophosphate (R01466, EC 4.2.3.1). Catalysed by threonine synthase: Clocel_2873.
- Prephenate => Phenylpyruvate. Prephenate <=> Phenylpyruvate + H2O + CO2 (R01373, EC 4.2.1.51). Catalysed by chorismate mutase / prephenate dehydratase: Clocel_0333.
- Phenylpyruvate => L-Phenylalanine. L-Phenylalanine + 2-Oxoglutarate <=> Phenylpyruvate + L-Glutamate (R00694, EC 2.6.1.1, 2.6.1.9). Catalysed by aspartate aminotransferase: Clocel_2059, Clocel_3812; histidinol-phosphate aminotransferase: Clocel_3179; aspartate aminotransferase: Clocel_1948.
- L-Arogenate => L-Phenylalanine. L-Arogenate <=> L-Phenylalanine + H2O + CO2 (R00691, EC 4.2.1.51). Catalysed by chorismate mutase / prephenate dehydratase: Clocel_0333.
- D-Ribose 5-phosphate => 5-Phospho-alpha-D-ribose 1-diphosphate. ATP + D-Ribose 5-phosphate <=> AMP + 5-Phospho-alpha-D-ribose 1-diphosphate (R01049, EC 2.7.6.1). Catalysed by ribose-phosphate pyrophosphokinase: Clocel_1534, Clocel_3484, Clocel_3807.
- L-Aspartate 4-semialdehyde => L-2,4-Diaminobutanoate. L-Glutamate + L-Aspartate 4-semialdehyde <=> 2-Oxoglutarate + L-2,4-Diaminobutanoate (R06977, EC 2.6.1.76). Catalysed by diaminobutyrate-2-oxoglutarate transaminase: Clocel_2483.
- 3-Methyl-2-oxobutanoic acid => alpha-Isopropylmalate. alpha-Isopropylmalate + CoA <=> Acetyl-CoA + 3-Methyl-2-oxobutanoic acid + H2O (R01213, EC 2.3.3.13). Catalysed by 2-isopropylmalate synthase: Clocel_1321, Clocel_2154.
- alpha-Isopropylmalate => (2R,3S)-3-Isopropylmalate. (2R,3S)-3-Isopropylmalate <=> alpha-Isopropylmalate (R10170, EC 4.2.1.33). Catalysed by 3-isopropylmalate/(R)-2-methylmalate dehydratase large subunit: Clocel_2602; 3-isopropylmalate/(R)-2-methylmalate dehydratase small subunit: Clocel_2601.
- (2R,3S)-3-Isopropylmalate => 4-Methyl-2-oxopentanoate. (2R,3S)-3-Isopropylmalate + NAD+ <=> 4-Methyl-2-oxopentanoate + CO2 + NADH + H+ (R10052, EC 1.1.1.85). Catalysed by 3-isopropylmalate dehydrogenase: Clocel_1322.
- L-Aspartate <=> Oxaloacetate. L-Aspartate + 2-Oxoglutarate <=> Oxaloacetate + L-Glutamate (R00355, EC 2.6.1.1). Catalysed by aspartate aminotransferase: Clocel_2059, Clocel_3812; aspartate aminotransferase: Clocel_1948.
- L-Aspartate => L-Asparagine. ATP + L-Aspartate + L-Glutamine + H2O <=> AMP + Diphosphate + L-Asparagine + L-Glutamate (R00578, EC 6.3.5.4). Catalysed by asparagine synthase (glutamine-hydrolysing): Clocel_0086, Clocel_3893.
- L-Glutamate => L-Glutamine. ATP + L-Glutamate + Ammonia <=> ADP + Orthophosphate + L-Glutamine (R00253, EC 6.3.1.2). Catalysed by glutamine synthetase: Clocel_3873.
- L-Glutamine => L-Glutamate. 2 L-Glutamate + NADP+ <=> L-Glutamine + 2-Oxoglutarate + NADPH + H+ (R00114, EC 1.4.1.13). Catalysed by glutamate synthase (NADPH) large chain: Clocel_2665; glutamate synthase (NADPH) small chain: Clocel_2664, Clocel_2971.
- L-Threonine <=> Glycine. L-Threonine <=> Glycine + Acetaldehyde (R00751, EC 4.1.2.48). Catalysed by threonine aldolase: Clocel_4289.
- Glycine <=> L-Serine. 5,10-Methylenetetrahydrofolate + Glycine + H2O <=> Tetrahydrofolate + L-Serine (R00945, EC 2.1.2.1). Catalysed by glycine hydroxymethyltransferase: Clocel_1039, Clocel_1805.
- L-Serine => Pyruvate. L-Serine <=> Pyruvate + Ammonia (R00220, EC 4.3.1.17, 4.3.1.19). Catalysed by L-serine dehydratase: Clocel_2246, Clocel_2247; threonine dehydratase: Clocel_2502.
- (S)-1-Pyrroline-5-carboxylate => L-Proline. L-Proline + NAD+ <=> (S)-1-Pyrroline-5-carboxylate + NADH + H+ (R01248, EC 1.5.1.2). Catalysed by pyrroline-5-carboxylate reductase: Clocel_2734.
- O-Phospho-L-serine => L-Cysteine. O-Phospho-L-serine + Hydrogen sulfide <=> L-Cysteine + Orthophosphate (R07274, EC 2.5.1.47). Catalysed by cysteine synthase: Clocel_2476, Clocel_3475.
- L-Histidinol => L-Histidine. L-Histidinol + 2 NAD+ + H2O <=> L-Histidine + 2 NADH + 2 H+ (R01158, EC 1.1.1.23). Catalysed by histidinol dehydrogenase: Clocel_3924.
- L-Leucine <=> 4-Methyl-2-oxopentanoate. L-Leucine + 2-Oxoglutarate <=> 4-Methyl-2-oxopentanoate + L-Glutamate (R01090, EC 2.6.1.42). Catalysed by branched-chain amino acid aminotransferase: Clocel_1326, Clocel_1687.

Modules complete in this genome:
- Valine/isoleucine biosynthesis, pyruvate => valine / 2-oxobutanoate => isoleucine (M00019)
- Cysteine biosynthesis, serine => cysteine (M00021)
- Tryptophan biosynthesis, chorismate => tryptophan (M00023)
- Histidine biosynthesis, PRPP => histidine (M00026)
- Ornithine biosynthesis, glutamate => ornithine (M00028)
- Citrate cycle, first carbon oxidation, oxaloacetate => 2-oxoglutarate (M00010)
- Glycolysis, core module involving three-carbon compounds (M00002)
- PRPP biosynthesis, ribose-5P => PRPP (M00005)
- Pentose phosphate pathway, non-oxidative phase, fructose-6P => ribose-5P (M00007)
- Proline biosynthesis, glutamate => proline (M00015)
- Lysine biosynthesis, succinyl-DAP pathway, aspartate => lysine (M00016)
- Methionine biosynthesis, aspartate => homoserine => methionine (M00017)
- Threonine biosynthesis, aspartate => homoserine => threonine (M00018)
- Isoleucine biosynthesis, threonine => 2-oxobutanoate => isoleucine (M00570)
- Leucine biosynthesis, 2-oxoisovalerate => 2-oxoisocaproate (M00432)
- Arginine biosynthesis, ornithine => arginine (M00844)
